A KEGG organism pathway
Organism: Pediococcus pentosaceus ATCC 25745 (Prokaryotes > Bacteria > Bacilli > Pediococcus) (part 1 of 3)
Projected from a reference pathway through KEGG orthologs, so not all of it need apply to this organism.

## Reaction sequence 1
Step 1: Acetyl-[acyl-carrier protein] + Malonyl-[acyl-carrier protein] <=> Acetoacetyl-[acp]. Acetyl-[acyl-carrier protein] + Malonyl-[acyl-carrier protein] <=> Acetoacetyl-[acp] + CO2 + Acyl-carrier protein (R04355, EC 2.3.1.179). Catalysed by 3-oxoacyl-[acyl-carrier-protein] synthase II: PEPE_0859.
Step 2: Acetoacetyl-[acp] <=> (3R)-3-Hydroxybutanoyl-[acyl-carrier protein]. (3R)-3-Hydroxybutanoyl-[acyl-carrier protein] + NADP+ <=> Acetoacetyl-[acp] + NADPH + H+ (R04533, EC 1.1.1.100). Catalysed by 3-oxoacyl-[acyl-carrier protein] reductase: PEPE_0026, PEPE_0858, PEPE_0903, PEPE_1280.
Step 3: (3R)-3-Hydroxybutanoyl-[acyl-carrier protein] <=> But-2-enoyl-[acyl-carrier protein]. (3R)-3-Hydroxybutanoyl-[acyl-carrier protein] <=> But-2-enoyl-[acyl-carrier protein] + H2O (R04428, EC 4.2.1.59). Catalysed by 3-hydroxyacyl-[acyl-carrier-protein] dehydratase: PEPE_0854, PEPE_0861.
Step 4: But-2-enoyl-[acyl-carrier protein] <=> Butyryl-[acp]. Butyryl-[acp] + NAD+ <=> But-2-enoyl-[acyl-carrier protein] + NADH + H+ (R04429, EC 1.3.1.9). Catalysed by enoyl-[acyl-carrier protein] reductase I: PEPE_0865. Alternatively: Butyryl-[acp] + NADP+ <=> But-2-enoyl-[acyl-carrier protein] + NADPH + H+ (R04430, EC 1.3.1.10). Catalysed by enoyl-[acyl-carrier protein] reductase I: PEPE_0865.
Step 5: Butyryl-[acp] + Malonyl-[acyl-carrier protein] <=> 3-Oxohexanoyl-[acp]. Butyryl-[acp] + Malonyl-[acyl-carrier protein] <=> 3-Oxohexanoyl-[acp] + CO2 + Acyl-carrier protein (R04952, EC 2.3.1.179). Catalysed by 3-oxoacyl-[acyl-carrier-protein] synthase II: PEPE_0859.
Step 6: 3-Oxohexanoyl-[acp] <=> (3R)-3-Hydroxyhexanoyl-[acyl-carrier protein]. (3R)-3-Hydroxyhexanoyl-[acyl-carrier protein] + NADP+ <=> 3-Oxohexanoyl-[acp] + NADPH + H+ (R04953, EC 1.1.1.100). Catalysed by 3-oxoacyl-[acyl-carrier protein] reductase: PEPE_0026, PEPE_0858, PEPE_0903, PEPE_1280.
Step 7: (3R)-3-Hydroxyhexanoyl-[acyl-carrier protein] <=> trans-Hex-2-enoyl-[acp]. (3R)-3-Hydroxyhexanoyl-[acyl-carrier protein] <=> trans-Hex-2-enoyl-[acp] + H2O (R04954, EC 4.2.1.59). Catalysed by 3-hydroxyacyl-[acyl-carrier-protein] dehydratase: PEPE_0854, PEPE_0861.
Step 8: trans-Hex-2-enoyl-[acp] <=> Hexanoyl-[acp]. Hexanoyl-[acp] + NAD+ <=> trans-Hex-2-enoyl-[acp] + NADH + H+ (R04955, EC 1.3.1.9). Catalysed by enoyl-[acyl-carrier protein] reductase I: PEPE_0865. Alternatively: Hexanoyl-[acp] + NADP+ <=> trans-Hex-2-enoyl-[acp] + NADPH + H+ (R04956, EC 1.3.1.10). Catalysed by enoyl-[acyl-carrier protein] reductase I: PEPE_0865.
Step 9: Hexanoyl-[acp] + Malonyl-[acyl-carrier protein] <=> 3-Oxooctanoyl-[acp]. Hexanoyl-[acp] + Malonyl-[acyl-carrier protein] <=> 3-Oxooctanoyl-[acp] + CO2 + Acyl-carrier protein (R04957, EC 2.3.1.179). Catalysed by 3-oxoacyl-[acyl-carrier-protein] synthase II: PEPE_0859.
Step 10: 3-Oxooctanoyl-[acp] <=> (3R)-3-Hydroxyoctanoyl-[acyl-carrier protein]. (3R)-3-Hydroxyoctanoyl-[acyl-carrier protein] + NADP+ <=> 3-Oxooctanoyl-[acp] + NADPH + H+ (R04536, EC 1.1.1.100). Catalysed by 3-oxoacyl-[acyl-carrier protein] reductase: PEPE_0026, PEPE_0858, PEPE_0903, PEPE_1280.
Step 11: (3R)-3-Hydroxyoctanoyl-[acyl-carrier protein] <=> trans-Oct-2-enoyl-[acp]. (3R)-3-Hydroxyoctanoyl-[acyl-carrier protein] <=> trans-Oct-2-enoyl-[acp] + H2O (R04537, EC 4.2.1.59). Catalysed by 3-hydroxyacyl-[acyl-carrier-protein] dehydratase: PEPE_0854, PEPE_0861.
Step 12: trans-Oct-2-enoyl-[acp] <=> Octanoyl-[acp]. Octanoyl-[acp] + NAD+ <=> trans-Oct-2-enoyl-[acp] + NADH + H+ (R04958, EC 1.3.1.9). Catalysed by enoyl-[acyl-carrier protein] reductase I: PEPE_0865. Alternatively: Octanoyl-[acp] + NADP+ <=> trans-Oct-2-enoyl-[acp] + NADPH + H+ (R04959, EC 1.3.1.10). Catalysed by enoyl-[acyl-carrier protein] reductase I: PEPE_0865.
Step 13: Octanoyl-[acp] + Malonyl-[acyl-carrier protein] <=> 3-Oxodecanoyl-[acp]. Octanoyl-[acp] + Malonyl-[acyl-carrier protein] <=> 3-Oxodecanoyl-[acp] + CO2 + Acyl-carrier protein (R04960, EC 2.3.1.179). Catalysed by 3-oxoacyl-[acyl-carrier-protein] synthase II: PEPE_0859.
Step 14: 3-Oxodecanoyl-[acp] <=> (3R)-3-Hydroxydecanoyl-[acyl-carrier protein]. (3R)-3-Hydroxydecanoyl-[acyl-carrier protein] + NADP+ <=> 3-Oxodecanoyl-[acp] + NADPH (R04534, EC 1.1.1.100). Catalysed by 3-oxoacyl-[acyl-carrier protein] reductase: PEPE_0026, PEPE_0858, PEPE_0903, PEPE_1280.
Step 15: (3R)-3-Hydroxydecanoyl-[acyl-carrier protein] <=> trans-Dec-2-enoyl-[acp]. (3R)-3-Hydroxydecanoyl-[acyl-carrier protein] <=> trans-Dec-2-enoyl-[acp] + H2O (R04535, EC 4.2.1.59). Catalysed by 3-hydroxyacyl-[acyl-carrier-protein] dehydratase: PEPE_0854, PEPE_0861.
Step 16: trans-Dec-2-enoyl-[acp] <=> Decanoyl-[acp]. Decanoyl-[acp] + NAD+ <=> trans-Dec-2-enoyl-[acp] + NADH + H+ (R04961, EC 1.3.1.9). Catalysed by enoyl-[acyl-carrier protein] reductase I: PEPE_0865. Alternatively: Decanoyl-[acp] + NADP+ <=> trans-Dec-2-enoyl-[acp] + NADPH + H+ (R04962, EC 1.3.1.10). Catalysed by enoyl-[acyl-carrier protein] reductase I: PEPE_0865.
Step 17: Decanoyl-[acp] + Malonyl-[acyl-carrier protein] <=> 3-Oxododecanoyl-[acp]. Decanoyl-[acp] + Malonyl-[acyl-carrier protein] <=> 3-Oxododecanoyl-[acp] + CO2 + Acyl-carrier protein (R04963, EC 2.3.1.179). Catalysed by 3-oxoacyl-[acyl-carrier-protein] synthase II: PEPE_0859.
Step 18: 3-Oxododecanoyl-[acp] <=> (3R)-3-Hydroxydodecanoyl-[acyl-carrier protein]. (3R)-3-Hydroxydodecanoyl-[acyl-carrier protein] + NADP+ <=> 3-Oxododecanoyl-[acp] + NADPH + H+ (R04964, EC 1.1.1.100). Catalysed by 3-oxoacyl-[acyl-carrier protein] reductase: PEPE_0026, PEPE_0858, PEPE_0903, PEPE_1280.
Step 19: (3R)-3-Hydroxydodecanoyl-[acyl-carrier protein] <=> trans-Dodec-2-enoyl-[acp]. (3R)-3-Hydroxydodecanoyl-[acyl-carrier protein] <=> trans-Dodec-2-enoyl-[acp] + H2O (R04965, EC 4.2.1.59). Catalysed by 3-hydroxyacyl-[acyl-carrier-protein] dehydratase: PEPE_0854, PEPE_0861.
Step 20: trans-Dodec-2-enoyl-[acp] <=> Dodecanoyl-[acyl-carrier protein]. Dodecanoyl-[acyl-carrier protein] + NAD+ <=> trans-Dodec-2-enoyl-[acp] + NADH + H+ (R04724, EC 1.3.1.9). Catalysed by enoyl-[acyl-carrier protein] reductase I: PEPE_0865. Alternatively: Dodecanoyl-[acyl-carrier protein] + NADP+ <=> trans-Dodec-2-enoyl-[acp] + NADPH + H+ (R04725, EC 1.3.1.10). Catalysed by enoyl-[acyl-carrier protein] reductase I: PEPE_0865.
Step 21: Dodecanoyl-[acyl-carrier protein] + Malonyl-[acyl-carrier protein] <=> 3-Oxotetradecanoyl-[acp]. Dodecanoyl-[acyl-carrier protein] + Malonyl-[acyl-carrier protein] <=> 3-Oxotetradecanoyl-[acp] + CO2 + Acyl-carrier protein (R04726, EC 2.3.1.179). Catalysed by 3-oxoacyl-[acyl-carrier-protein] synthase II: PEPE_0859.
Step 22: 3-Oxotetradecanoyl-[acp] <=> (3R)-3-Hydroxytetradecanoyl-[acyl-carrier protein]. (3R)-3-Hydroxytetradecanoyl-[acyl-carrier protein] + NADP+ <=> 3-Oxotetradecanoyl-[acp] + NADPH + H+ (R04566, EC 1.1.1.100). Catalysed by 3-oxoacyl-[acyl-carrier protein] reductase: PEPE_0026, PEPE_0858, PEPE_0903, PEPE_1280.
Step 23: (3R)-3-Hydroxytetradecanoyl-[acyl-carrier protein] <=> trans-Tetradec-2-enoyl-[acp]. (3R)-3-Hydroxytetradecanoyl-[acyl-carrier protein] <=> trans-Tetradec-2-enoyl-[acp] + H2O (R04568, EC 4.2.1.59). Catalysed by 3-hydroxyacyl-[acyl-carrier-protein] dehydratase: PEPE_0854, PEPE_0861.
Step 24: trans-Tetradec-2-enoyl-[acp] <=> Tetradecanoyl-[acp]. Tetradecanoyl-[acp] + NAD+ <=> trans-Tetradec-2-enoyl-[acp] + NADH + H+ (R04966, EC 1.3.1.9). Catalysed by enoyl-[acyl-carrier protein] reductase I: PEPE_0865. Alternatively: Tetradecanoyl-[acp] + NADP+ <=> trans-Tetradec-2-enoyl-[acp] + NADPH + H+ (R04967, EC 1.3.1.10). Catalysed by enoyl-[acyl-carrier protein] reductase I: PEPE_0865.
Step 25: Tetradecanoyl-[acp] + Malonyl-[acyl-carrier protein] <=> 3-Oxohexadecanoyl-[acp]. Tetradecanoyl-[acp] + Malonyl-[acyl-carrier protein] <=> 3-Oxohexadecanoyl-[acp] + CO2 + Acyl-carrier protein (R04968, EC 2.3.1.179). Catalysed by 3-oxoacyl-[acyl-carrier-protein] synthase II: PEPE_0859.
Step 26: 3-Oxohexadecanoyl-[acp] <=> (3R)-3-Hydroxypalmitoyl-[acyl-carrier protein]. (3R)-3-Hydroxypalmitoyl-[acyl-carrier protein] + NADP+ <=> 3-Oxohexadecanoyl-[acp] + NADPH + H+ (R04543, EC 1.1.1.100). Catalysed by 3-oxoacyl-[acyl-carrier protein] reductase: PEPE_0026, PEPE_0858, PEPE_0903, PEPE_1280.
Step 27: (3R)-3-Hydroxypalmitoyl-[acyl-carrier protein] <=> trans-Hexadec-2-enoyl-[acp]. (3R)-3-Hydroxypalmitoyl-[acyl-carrier protein] <=> trans-Hexadec-2-enoyl-[acp] + H2O (R04544, EC 4.2.1.59). Catalysed by 3-hydroxyacyl-[acyl-carrier-protein] dehydratase: PEPE_0854, PEPE_0861.
Step 28: trans-Hexadec-2-enoyl-[acp] <=> Hexadecanoyl-[acp]. Hexadecanoyl-[acp] + NAD+ <=> trans-Hexadec-2-enoyl-[acp] + NADH + H+ (R04969, EC 1.3.1.9). Catalysed by enoyl-[acyl-carrier protein] reductase I: PEPE_0865. Alternatively: Hexadecanoyl-[acp] + NADP+ <=> trans-Hexadec-2-enoyl-[acp] + NADPH + H+ (R04970, EC 1.3.1.10). Catalysed by enoyl-[acyl-carrier protein] reductase I: PEPE_0865.

## Reaction sequence 2
Step 1: 5-Phospho-alpha-D-ribose 1-diphosphate + L-Glutamine <=> 5-Phosphoribosylamine. 5-Phosphoribosylamine + Diphosphate + L-Glutamate <=> L-Glutamine + 5-Phospho-alpha-D-ribose 1-diphosphate + H2O (R01072, EC 2.4.2.14). Catalysed by amidophosphoribosyltransferase: PEPE_1461.
Step 2: 5-Phosphoribosylamine <=> 5'-Phosphoribosylglycinamide. ATP + 5-Phosphoribosylamine + Glycine <=> ADP + Orthophosphate + 5'-Phosphoribosylglycinamide (R04144, EC 6.3.4.13). Catalysed by phosphoribosylamine---glycine ligase: PEPE_1457.
Step 3: 5'-Phosphoribosylglycinamide <=> 5'-Phosphoribosyl-N-formylglycinamide. 10-Formyltetrahydrofolate + 5'-Phosphoribosylglycinamide <=> Tetrahydrofolate + 5'-Phosphoribosyl-N-formylglycinamide (R04325, EC 2.1.2.2). Catalysed by phosphoribosylglycinamide formyltransferase 1: PEPE_1459.
Step 4: 5'-Phosphoribosyl-N-formylglycinamide <=> 2-(Formamido)-N1-(5'-phosphoribosyl)acetamidine. ATP + 5'-Phosphoribosyl-N-formylglycinamide + L-Glutamine + H2O <=> ADP + Orthophosphate + 2-(Formamido)-N1-(5'-phosphoribosyl)acetamidine + L-Glutamate (R04463, EC 6.3.5.3). Catalysed by phosphoribosylformylglycinamidine synthase subunit PurS: PEPE_1464; phosphoribosylformylglycinamidine synthase subunit PurQ / glutaminase: PEPE_1463; phosphoribosylformylglycinamidine synthase subunit PurL: PEPE_1462.
Step 5: 2-(Formamido)-N1-(5'-phosphoribosyl)acetamidine <=> Aminoimidazole ribotide. ATP + 2-(Formamido)-N1-(5'-phosphoribosyl)acetamidine <=> ADP + Orthophosphate + Aminoimidazole ribotide (R04208, EC 6.3.3.1). Catalysed by phosphoribosylformylglycinamidine cyclo-ligase: PEPE_1460.
Step 6: Aminoimidazole ribotide <=> 5-Carboxyamino-1-(5-phospho-D-ribosyl)imidazole. ATP + Aminoimidazole ribotide + HCO3- <=> ADP + Orthophosphate + 5-Carboxyamino-1-(5-phospho-D-ribosyl)imidazole (R07404, EC 6.3.4.18). Catalysed by 5-(carboxyamino)imidazole ribonucleotide synthase: PEPE_1373, PEPE_1466.
Step 7: 5-Carboxyamino-1-(5-phospho-D-ribosyl)imidazole <=> 1-(5-Phospho-D-ribosyl)-5-amino-4-imidazolecarboxylate (R07405, EC 5.4.99.18). Catalysed by 5-(carboxyamino)imidazole ribonucleotide mutase: PEPE_1467.
Step 8: 1-(5-Phospho-D-ribosyl)-5-amino-4-imidazolecarboxylate <=> 1-(5'-Phosphoribosyl)-5-amino-4-(N-succinocarboxamide)-imidazole. ATP + 1-(5-Phospho-D-ribosyl)-5-amino-4-imidazolecarboxylate + L-Aspartate <=> ADP + Orthophosphate + 1-(5'-Phosphoribosyl)-5-amino-4-(N-succinocarboxamide)-imidazole (R04591, EC 6.3.2.6). Catalysed by phosphoribosylaminoimidazole-succinocarboxamide synthase: PEPE_1465.
Step 9: 1-(5'-Phosphoribosyl)-5-amino-4-(N-succinocarboxamide)-imidazole <=> 1-(5'-Phosphoribosyl)-5-amino-4-imidazolecarboxamide. 1-(5'-Phosphoribosyl)-5-amino-4-(N-succinocarboxamide)-imidazole <=> Fumarate + 1-(5'-Phosphoribosyl)-5-amino-4-imidazolecarboxamide (R04559, EC 4.3.2.2). Catalysed by adenylosuccinate lyase: PEPE_1246.
Step 10: 1-(5'-Phosphoribosyl)-5-amino-4-imidazolecarboxamide <=> 1-(5'-Phosphoribosyl)-5-formamido-4-imidazolecarboxamide. 10-Formyltetrahydrofolate + 1-(5'-Phosphoribosyl)-5-amino-4-imidazolecarboxamide <=> Tetrahydrofolate + 1-(5'-Phosphoribosyl)-5-formamido-4-imidazolecarboxamide (R04560, EC 2.1.2.3). Catalysed by phosphoribosylaminoimidazolecarboxamide formyltransferase / IMP cyclohydrolase: PEPE_1458.
Step 11: 1-(5'-Phosphoribosyl)-5-formamido-4-imidazolecarboxamide <=> IMP. IMP + H2O <=> 1-(5'-Phosphoribosyl)-5-formamido-4-imidazolecarboxamide (R01127, EC 3.5.4.10). Catalysed by phosphoribosylaminoimidazolecarboxamide formyltransferase / IMP cyclohydrolase: PEPE_1458.

## Reaction sequence 3
Step 1: alpha-D-Glucose <=> alpha-D-Glucose 6-phosphate. ATP + alpha-D-Glucose <=> ADP + alpha-D-Glucose 6-phosphate (R01786, EC 2.7.1.2). Catalysed by glucokinase: PEPE_0732.
Step 2: alpha-D-Glucose 6-phosphate <=> D-Fructose 6-phosphate (R13199, EC 5.3.1.9). Catalysed by glucose-6-phosphate isomerase: PEPE_1350.
Step 3: D-Fructose 6-phosphate <=> D-Fructose 1,6-bisphosphate. ATP + D-Fructose 6-phosphate <=> ADP + D-Fructose 1,6-bisphosphate (R00756, EC 2.7.1.11). Catalysed by 6-phosphofructokinase 1: PEPE_1093.
Step 4: D-Fructose 1,6-bisphosphate <=> Glycerone phosphate + D-Glyceraldehyde 3-phosphate (R01068, EC 4.1.2.13). Catalysed by fructose-bisphosphate aldolase, class II: PEPE_1352.
Step 5: Glycerone phosphate <=> D-Glyceraldehyde 3-phosphate. D-Glyceraldehyde 3-phosphate <=> Glycerone phosphate (R01015, EC 5.3.1.1). Catalysed by triosephosphate isomerase (TIM): PEPE_0461.
Step 6: D-Glyceraldehyde 3-phosphate <=> 3-Phospho-D-glyceroyl phosphate. D-Glyceraldehyde 3-phosphate + Orthophosphate + NAD+ <=> 3-Phospho-D-glyceroyl phosphate + NADH + H+ (R01061, EC 1.2.1.12). Catalysed by glyceraldehyde 3-phosphate dehydrogenase (phosphorylating): PEPE_0459.
Step 7: 3-Phospho-D-glyceroyl phosphate <=> 3-Phospho-D-glycerate. ATP + 3-Phospho-D-glycerate <=> ADP + 3-Phospho-D-glyceroyl phosphate (R01512, EC 2.7.2.3). Catalysed by phosphoglycerate kinase: PEPE_0460.
Step 8: 3-Phospho-D-glycerate <=> 2-Phospho-D-glycerate. 2-Phospho-D-glycerate <=> 3-Phospho-D-glycerate (R01518, EC 5.4.2.11). Catalysed by 2,3-bisphosphoglycerate-dependent phosphoglycerate mutase: PEPE_1510, PEPE_1710.
Step 9: 2-Phospho-D-glycerate <=> Phosphoenolpyruvate. 2-Phospho-D-glycerate <=> Phosphoenolpyruvate + H2O (R00658, EC 4.2.1.11). Catalysed by enolase 1/2/3: PEPE_0462.
Step 10: Phosphoenolpyruvate <=> Pyruvate. ATP + Pyruvate <=> ADP + Phosphoenolpyruvate (R00200, EC 2.7.1.40). Catalysed by pyruvate kinase: PEPE_1092.

## Reaction sequence 4
Step 1: GTP <=> 2,5-Diamino-6-(5-phospho-D-ribosylamino)pyrimidin-4(3H)-one. GTP + 4 H2O <=> Formate + 2,5-Diamino-6-(5-phospho-D-ribosylamino)pyrimidin-4(3H)-one + 2 Orthophosphate (R00425, EC 3.5.4.25). Catalysed by 3,4-dihydroxy 2-butanone 4-phosphate synthase / GTP cyclohydrolase II: PEPE_1818.
Step 2: 2,5-Diamino-6-(5-phospho-D-ribosylamino)pyrimidin-4(3H)-one <=> 5-Amino-6-(5'-phosphoribosylamino)uracil. 2,5-Diamino-6-(5-phospho-D-ribosylamino)pyrimidin-4(3H)-one + H2O <=> 5-Amino-6-(5'-phosphoribosylamino)uracil + Ammonia (R03459, EC 3.5.4.26). Catalysed by diaminohydroxyphosphoribosylaminopyrimidine deaminase / 5-amino-6-(5-phosphoribosylamino)uracil reductase: PEPE_1820.
Step 3: 5-Amino-6-(5'-phosphoribosylamino)uracil <=> 5-Amino-6-(5'-phospho-D-ribitylamino)uracil. 5-Amino-6-(5'-phospho-D-ribitylamino)uracil + NADP+ <=> 5-Amino-6-(5'-phosphoribosylamino)uracil + NADPH + H+ (R03458, EC 1.1.1.193). Catalysed by diaminohydroxyphosphoribosylaminopyrimidine deaminase / 5-amino-6-(5-phosphoribosylamino)uracil reductase: PEPE_1820.
Step 4: 5-Amino-6-(5'-phospho-D-ribitylamino)uracil <=> 5-Amino-6-(1-D-ribitylamino)uracil. 5-Amino-6-(5'-phospho-D-ribitylamino)uracil + H2O <=> 5-Amino-6-(1-D-ribitylamino)uracil + Orthophosphate (R07280, EC 3.1.3.104). Catalysed by 5-amino-6-(5-phospho-D-ribitylamino)uracil phosphatase: PEPE_0915.
Step 5: New starting compound: D-Ribulose 5-phosphate <=> L-3,4-Dihydroxybutan-2-one 4-phosphate. D-Ribulose 5-phosphate <=> L-3,4-Dihydroxybutan-2-one 4-phosphate + Formate (R07281, EC 4.1.99.12). Catalysed by 3,4-dihydroxy 2-butanone 4-phosphate synthase / GTP cyclohydrolase II: PEPE_1818.
Step 6: 5-Amino-6-(1-D-ribitylamino)uracil + L-3,4-Dihydroxybutan-2-one 4-phosphate <=> 6,7-Dimethyl-8-(D-ribityl)lumazine. 5-Amino-6-(1-D-ribitylamino)uracil + L-3,4-Dihydroxybutan-2-one 4-phosphate <=> 6,7-Dimethyl-8-(D-ribityl)lumazine + 2 H2O + Orthophosphate (R04457, EC 2.5.1.78). Catalysed by 6,7-dimethyl-8-ribityllumazine synthase: PEPE_1817.
Step 7: 6,7-Dimethyl-8-(D-ribityl)lumazine <=> Riboflavin. 2 6,7-Dimethyl-8-(D-ribityl)lumazine <=> Riboflavin + 5-Amino-6-(1-D-ribitylamino)uracil (R00066, EC 2.5.1.9). Catalysed by riboflavin synthase: PEPE_1819.
Step 8: Riboflavin <=> FMN. ATP + Riboflavin <=> ADP + FMN (R00549, EC 2.7.1.26). Catalysed by riboflavin kinase / FMN adenylyltransferase: PEPE_0893.
Step 9: FMN <=> FAD. ATP + FMN <=> Diphosphate + FAD (R00161, EC 2.7.7.2). Catalysed by riboflavin kinase / FMN adenylyltransferase: PEPE_0893.

## Reaction sequence 5
Step 1: ADP <=> dADP. dADP + Thioredoxin disulfide + H2O <=> Thioredoxin + ADP (R02017, EC 1.17.4.1). Catalysed by ribonucleoside-diphosphate reductase alpha chain: PEPE_1488; ribonucleoside-diphosphate reductase beta chain: PEPE_1489.
Step 2: dADP <=> dATP. ATP + dADP <=> ADP + dATP (R01137, EC 2.7.4.6). Catalysed by nucleoside-diphosphate kinase: PEPE_1051, PEPE_1644.
Step 3: New starting compound: GDP <=> dGDP. dGDP + Thioredoxin disulfide + H2O <=> GDP + Thioredoxin (R02019, EC 1.17.4.1). Catalysed by ribonucleoside-diphosphate reductase alpha chain: PEPE_1488; ribonucleoside-diphosphate reductase beta chain: PEPE_1489.
Step 4: dGDP <=> dGTP. ATP + dGDP <=> ADP + dGTP (R01857, EC 2.7.4.6). Catalysed by nucleoside-diphosphate kinase: PEPE_1051, PEPE_1644.
Step 5: New starting compound: CDP <=> dCDP. dCDP + Thioredoxin disulfide + H2O <=> Thioredoxin + CDP (R02024, EC 1.17.4.1). Catalysed by ribonucleoside-diphosphate reductase alpha chain: PEPE_1488; ribonucleoside-diphosphate reductase beta chain: PEPE_1489.
Step 6: dCDP <=> dCTP. ATP + dCDP <=> ADP + dCTP (R02326, EC 2.7.4.6). Catalysed by nucleoside-diphosphate kinase: PEPE_1051, PEPE_1644.
Step 7: New starting compound: UDP <=> dUDP. dUDP + Thioredoxin disulfide + H2O <=> Thioredoxin + UDP (R02018, EC 1.17.4.1). Catalysed by ribonucleoside-diphosphate reductase alpha chain: PEPE_1488; ribonucleoside-diphosphate reductase beta chain: PEPE_1489.
Step 8: dUDP <=> dUTP. ATP + dUDP <=> ADP + dUTP (R02331, EC 2.7.4.6). Catalysed by nucleoside-diphosphate kinase: PEPE_1051, PEPE_1644.

## Reaction sequence 6
Step 1: D-Fructose 6-phosphate <=> D-Glucosamine 6-phosphate. L-Glutamine + D-Fructose 6-phosphate <=> L-Glutamate + D-Glucosamine 6-phosphate (R00768, EC 2.6.1.16). Catalysed by glutamine---fructose-6-phosphate transaminase (isomerizing): PEPE_0478.
Step 2: D-Glucosamine 6-phosphate <=> alpha-D-Glucosamine 1-phosphate. alpha-D-Glucosamine 1-phosphate <=> D-Glucosamine 6-phosphate (R02060, EC 5.4.2.10). Catalysed by phosphoglucosamine mutase: PEPE_0477.
Step 3: alpha-D-Glucosamine 1-phosphate <=> N-Acetyl-alpha-D-glucosamine 1-phosphate. Acetyl-CoA + alpha-D-Glucosamine 1-phosphate <=> CoA + N-Acetyl-alpha-D-glucosamine 1-phosphate (R05332, EC 2.3.1.157). Catalysed by bifunctional UDP-N-acetylglucosamine pyrophosphorylase / glucosamine-1-phosphate N-acetyltransferase: PEPE_0293.
Step 4: N-Acetyl-alpha-D-glucosamine 1-phosphate <=> UDP-N-acetyl-alpha-D-glucosamine. UTP + N-Acetyl-alpha-D-glucosamine 1-phosphate <=> Diphosphate + UDP-N-acetyl-alpha-D-glucosamine (R00416, EC 2.7.7.23). Catalysed by bifunctional UDP-N-acetylglucosamine pyrophosphorylase / glucosamine-1-phosphate N-acetyltransferase: PEPE_0293.
Step 5: UDP-N-acetyl-alpha-D-glucosamine <=> UDP-N-acetyl-3-(1-carboxyvinyl)-D-glucosamine. Phosphoenolpyruvate + UDP-N-acetyl-alpha-D-glucosamine <=> UDP-N-acetyl-3-(1-carboxyvinyl)-D-glucosamine + Orthophosphate (R00660, EC 2.5.1.7). Catalysed by UDP-N-acetylglucosamine 1-carboxyvinyltransferase: PEPE_1570.
Step 6: UDP-N-acetyl-3-(1-carboxyvinyl)-D-glucosamine <=> UDP-N-acetylmuramate. UDP-N-acetylmuramate + NAD+ <=> UDP-N-acetyl-3-(1-carboxyvinyl)-D-glucosamine + NADH + H+ (R03191, EC 1.3.1.98). Catalysed by UDP-N-acetylmuramate dehydrogenase: PEPE_0474. Alternatively: UDP-N-acetylmuramate + NADP+ <=> UDP-N-acetyl-3-(1-carboxyvinyl)-D-glucosamine + NADPH + H+ (R03192, EC 1.3.1.98). Catalysed by UDP-N-acetylmuramate dehydrogenase: PEPE_0474.

## Reaction sequence 7
Step 1: UDP <=> dUDP. Reaction R02018 (PEPE_1488, PEPE_1489), as in step 7 of reaction sequence 5.
Step 2: dUDP <=> dUTP. Reaction R02331 (PEPE_1051, PEPE_1644), as in step 8 of reaction sequence 5.
Step 3: dUTP <=> dUMP. dUTP + H2O <=> dUMP + Diphosphate (R02100, EC 3.6.1.23). Catalysed by dUTP diphosphatase: PEPE_1504.
Step 4: dUMP <=> dTMP. dUMP + 5,10-Methylenetetrahydrofolate <=> Dihydrofolate + dTMP (R02101, EC 2.1.1.45). Catalysed by thymidylate synthase: PEPE_1070.
Step 5: dTMP <=> dTDP. ATP + dTMP <=> ADP + dTDP (R02094, EC 2.7.4.9). Catalysed by dTMP kinase: PEPE_1481.
Step 6: dTDP <=> dTTP. ATP + dTDP <=> ADP + dTTP (R02093, EC 2.7.4.6). Catalysed by nucleoside-diphosphate kinase: PEPE_1051, PEPE_1644.

## Reaction sequence 8
Step 1: IMP <=> Xanthosine 5'-phosphate. IMP + NAD+ + H2O <=> Xanthosine 5'-phosphate + NADH + H+ (R01130, EC 1.1.1.205). Catalysed by IMP dehydrogenase: PEPE_1719.
Step 2: Xanthosine 5'-phosphate <=> GMP. ATP + Xanthosine 5'-phosphate + Ammonia <=> AMP + Diphosphate + GMP (R01230, EC 6.3.5.2). Catalysed by GMP synthase (glutamine-hydrolysing): PEPE_0412. Alternatively: ATP + Xanthosine 5'-phosphate + L-Glutamine + H2O <=> AMP + Diphosphate + GMP + L-Glutamate (R01231, EC 6.3.5.2). Catalysed by GMP synthase (glutamine-hydrolysing): PEPE_0412.
Step 3: GMP <=> GDP. ATP + GMP <=> ADP + GDP (R00332, EC 2.7.4.8). Catalysed by guanylate kinase: PEPE_0385, PEPE_0825.
Step 4: GDP <=> GTP. ATP + GDP <=> ADP + GTP (R00330, EC 2.7.4.6). Catalysed by nucleoside-diphosphate kinase: PEPE_1051, PEPE_1644.

## Reaction sequence 9
Step 1: UMP <=> UDP. ATP + UMP <=> ADP + UDP (R00158, EC 2.7.4.22). Catalysed by uridylate kinase: PEPE_0879.
Step 2: UDP <=> UTP. ATP + UDP <=> ADP + UTP (R00156, EC 2.7.4.6). Catalysed by nucleoside-diphosphate kinase: PEPE_1051, PEPE_1644.
Step 3: UTP <=> CTP. ATP + UTP + Ammonia <=> ADP + Orthophosphate + CTP (R00571, EC 6.3.4.2). Catalysed by CTP synthase: PEPE_1571. Alternatively: ATP + UTP + L-Glutamine + H2O <=> ADP + Orthophosphate + CTP + L-Glutamate (R00573, EC 6.3.4.2). Catalysed by CTP synthase: PEPE_1571.
Step 4: CTP <=> CDP. ATP + CDP <=> ADP + CTP (R00570, EC 2.7.4.6). Catalysed by nucleoside-diphosphate kinase: PEPE_1051, PEPE_1644.

## Reaction sequence 10
Step 1: beta-D-Glucose 6-phosphate <=> D-Glucono-1,5-lactone 6-phosphate. beta-D-Glucose 6-phosphate + NADP+ <=> D-Glucono-1,5-lactone 6-phosphate + NADPH + H+ (R02736, EC 1.1.1.363, 1.1.1.49). Catalysed by glucose-6-phosphate 1-dehydrogenase: PEPE_1267. Alternatively: beta-D-Glucose 6-phosphate + NAD+ <=> D-Glucono-1,5-lactone 6-phosphate + NADH + H+ (R10907, EC 1.1.1.363). Catalysed by glucose-6-phosphate 1-dehydrogenase: PEPE_1267.
Step 2: D-Glucono-1,5-lactone 6-phosphate <=> 6-Phospho-D-gluconate. D-Glucono-1,5-lactone 6-phosphate + H2O <=> 6-Phospho-D-gluconate (R02035, EC 3.1.1.31). Catalysed by 6-phosphogluconolactonase: PEPE_1198.
Step 3: 6-Phospho-D-gluconate <=> D-Ribulose 5-phosphate. 6-Phospho-D-gluconate + NADP+ <=> D-Ribulose 5-phosphate + CO2 + NADPH + H+ (R01528, EC 1.1.1.44). Catalysed by 6-phosphogluconate dehydrogenase: PEPE_0713, PEPE_1362. Alternatively: 6-Phospho-D-gluconate + NAD+ <=> D-Ribulose 5-phosphate + CO2 + NADH + H+ (R10221, EC 1.1.1.343). Catalysed by 6-phosphogluconate dehydrogenase: PEPE_0713, PEPE_1362.

## Reaction sequence 11
Step 1: Pantothenate <=> D-4'-Phosphopantothenate. ATP + Pantothenate <=> ADP + D-4'-Phosphopantothenate (R03018, EC 2.7.1.33). Catalysed by type I pantothenate kinase: PEPE_0407.
Step 2: D-4'-Phosphopantothenate <=> (R)-4'-Phosphopantothenoyl-L-cysteine. CTP + D-4'-Phosphopantothenate + L-Cysteine <=> CMP + Diphosphate + (R)-4'-Phosphopantothenoyl-L-cysteine (R04231, EC 6.3.2.5). Catalysed by phosphopantothenoylcysteine decarboxylase / phosphopantothenate---cysteine ligase: PEPE_0827.
Step 3: (R)-4'-Phosphopantothenoyl-L-cysteine <=> Pantetheine 4'-phosphate. (R)-4'-Phosphopantothenoyl-L-cysteine <=> Pantetheine 4'-phosphate + CO2 (R03269, EC 4.1.1.36). Catalysed by phosphopantothenoylcysteine decarboxylase / phosphopantothenate---cysteine ligase: PEPE_0827.
Step 4: Pantetheine 4'-phosphate <=> Dephospho-CoA. ATP + Pantetheine 4'-phosphate <=> Diphosphate + Dephospho-CoA (R03035, EC 2.7.7.3). Catalysed by pantetheine-phosphate adenylyltransferase: PEPE_1152.
Step 5: Dephospho-CoA <=> CoA. ATP + Dephospho-CoA <=> ADP + CoA (R00130, EC 2.7.1.24). Catalysed by dephospho-CoA kinase: PEPE_0690.

## Reaction sequence 12
Step 1: IMP <=> N6-(1,2-Dicarboxyethyl)-AMP. GTP + IMP + L-Aspartate <=> GDP + Orthophosphate + N6-(1,2-Dicarboxyethyl)-AMP (R01135, EC 6.3.4.4). Catalysed by adenylosuccinate synthase: PEPE_1247.
Step 2: N6-(1,2-Dicarboxyethyl)-AMP <=> AMP. N6-(1,2-Dicarboxyethyl)-AMP <=> Fumarate + AMP (R01083, EC 4.3.2.2). Catalysed by adenylosuccinate lyase: PEPE_1246.
Step 3: AMP <=> ADP. ATP + AMP <=> 2 ADP (R00127, EC 2.7.4.3). Catalysed by adenylate kinase: PEPE_1397.
Step 4: ADP <=> ATP. ATP + NDP <=> ADP + Nucleoside triphosphate (R00331, EC 2.7.4.6). Catalysed by nucleoside-diphosphate kinase: PEPE_1051, PEPE_1644.

## Reaction sequence 13
Step 1: Tetrahydrofolate <=> 5,10-Methylenetetrahydrofolate. 5,10-Methylenetetrahydrofolate + Glycine + H2O <=> Tetrahydrofolate + L-Serine (R00945, EC 2.1.2.1). Catalysed by glycine hydroxymethyltransferase: PEPE_1327.
Step 2: 5,10-Methylenetetrahydrofolate <=> 5,10-Methenyltetrahydrofolate. 5,10-Methylenetetrahydrofolate + NADP+ <=> 5,10-Methenyltetrahydrofolate + NADPH (R01220, EC 1.5.1.5). Catalysed by methylenetetrahydrofolate dehydrogenase (NADP+) / methenyltetrahydrofolate cyclohydrolase: PEPE_0817.
Step 3: 5,10-Methenyltetrahydrofolate <=> 10-Formyltetrahydrofolate. 5,10-Methenyltetrahydrofolate + H2O <=> 10-Formyltetrahydrofolate + H+ (R01655, EC 3.5.4.9). Catalysed by methylenetetrahydrofolate dehydrogenase (NADP+) / methenyltetrahydrofolate cyclohydrolase: PEPE_0817.
Step 4: 10-Formyltetrahydrofolate <=> Tetrahydrofolate. Tetrahydrofolate + Formate + ATP <=> ADP + Orthophosphate + 10-Formyltetrahydrofolate (R00943, EC 6.3.4.3). Catalysed by formate--tetrahydrofolate ligase: PEPE_0939.

## Reaction sequence 14
Step 1: D-Galactose <=> alpha-D-Galactose (R10619, EC 5.1.3.3). Catalysed by aldose 1-epimerase: PEPE_0202, PEPE_0221, PEPE_1059.
Step 2: alpha-D-Galactose <=> alpha-D-Galactose 1-phosphate. ATP + alpha-D-Galactose <=> ADP + alpha-D-Galactose 1-phosphate (R01092, EC 2.7.1.6). Catalysed by galactokinase: PEPE_0113, PEPE_0206.
Step 3: alpha-D-Galactose 1-phosphate + UDP-glucose <=> UDP-alpha-D-galactose + D-Glucose 1-phosphate. UDP-glucose + alpha-D-Galactose 1-phosphate <=> D-Glucose 1-phosphate + UDP-alpha-D-galactose (R00955, EC 2.7.7.12). Catalysed by UDPglucose--hexose-1-phosphate uridylyltransferase: PEPE_0208.
Step 4: UDP-alpha-D-galactose <=> UDP-glucose. UDP-glucose <=> UDP-alpha-D-galactose (R00291, EC 5.1.3.2). Catalysed by UDP-glucose 4-epimerase: PEPE_0207, PEPE_1475.

## Reaction sequence 15 (genes listed for only part of it)
Step 1: Acetyl-CoA <=> Malonyl-CoA. ATP + Acetyl-CoA + HCO3- <=> ADP + Orthophosphate + Malonyl-CoA (R00742, EC 6.4.1.2). Catalysed by acetyl-CoA carboxylase, biotin carboxylase subunit: PEPE_0862; acetyl-CoA carboxylase carboxyl transferase subunit alpha: PEPE_0864; acetyl-CoA carboxylase carboxyl transferase subunit beta: PEPE_0863; acetyl-CoA carboxylase biotin carboxyl carrier protein: PEPE_0860.
Step 2: Malonyl-CoA <=> Malonyl-[acyl-carrier protein]. Malonyl-CoA + Acyl-carrier protein <=> CoA + Malonyl-[acyl-carrier protein] (R01626, EC 2.3.1.39). Catalysed by [acyl-carrier-protein] S-malonyltransferase: PEPE_0857.
Step 3: From the substrate of step 1: Acetyl-CoA <=> Acetyl-[acyl-carrier protein]. Reaction R01624. No gene is listed for this step.
Step 4: Acetyl-[acyl-carrier protein] + Malonyl-[acyl-carrier protein] <=> Acetoacetyl-[acp]. Reaction R04355 (PEPE_0859), as in step 1 of reaction sequence 1.
* Alternative to steps 3-4: Acetyl-CoA + Malonyl-[acyl-carrier protein] <=> Acetoacetyl-[acp]. Acetyl-CoA + Malonyl-[acyl-carrier protein] <=> Acetoacetyl-[acp] + CoA + CO2 (R10707, EC 2.3.1.180). Catalysed by 3-oxoacyl-[acyl-carrier-protein] synthase III: PEPE_0855, PEPE_1511.

## Reaction sequence 16
Step 1: 5-(2-Hydroxyethyl)-4-methylthiazole <=> 4-Methyl-5-(2-phosphooxyethyl)thiazole. ATP + 5-(2-Hydroxyethyl)-4-methylthiazole <=> ADP + 4-Methyl-5-(2-phosphooxyethyl)thiazole (R04448, EC 2.7.1.50). Catalysed by hydroxyethylthiazole kinase: PEPE_0558.
Step 2: New starting compound: 4-Amino-5-hydroxymethyl-2-methylpyrimidine <=> 4-Amino-2-methyl-5-(phosphooxymethyl)pyrimidine. ATP + 4-Amino-5-hydroxymethyl-2-methylpyrimidine <=> ADP + 4-Amino-2-methyl-5-(phosphooxymethyl)pyrimidine (R03471, EC 2.7.1.49). Catalysed by hydroxymethylpyrimidine/phosphomethylpyrimidine kinase: PEPE_0228, PEPE_0559.
Step 3: 4-Amino-2-methyl-5-(phosphooxymethyl)pyrimidine <=> 4-Amino-5-hydroxymethyl-2-methylpyrimidine diphosphate. ATP + 4-Amino-2-methyl-5-(phosphooxymethyl)pyrimidine <=> ADP + 4-Amino-5-hydroxymethyl-2-methylpyrimidine diphosphate (R04509, EC 2.7.4.7). Catalysed by hydroxymethylpyrimidine/phosphomethylpyrimidine kinase: PEPE_0228, PEPE_0559.
Step 4: 4-Amino-5-hydroxymethyl-2-methylpyrimidine diphosphate + 4-Methyl-5-(2-phosphooxyethyl)thiazole <=> Thiamin monophosphate. 4-Amino-5-hydroxymethyl-2-methylpyrimidine diphosphate + 4-Methyl-5-(2-phosphooxyethyl)thiazole <=> Diphosphate + Thiamin monophosphate (R03223, EC 2.5.1.3). Catalysed by thiamine-phosphate pyrophosphorylase: PEPE_0560.

## Reaction sequence 17
Step 1: Dimethylallyl diphosphate + Isopentenyl diphosphate <=> Geranyl diphosphate. Dimethylallyl diphosphate + Isopentenyl diphosphate <=> Diphosphate + Geranyl diphosphate (R01658, EC 2.5.1.1). Catalysed by geranylgeranyl diphosphate synthase, type II: PEPE_0820.
Step 2: Geranyl diphosphate + Isopentenyl diphosphate <=> trans,trans-Farnesyl diphosphate. Geranyl diphosphate + Isopentenyl diphosphate <=> Diphosphate + trans,trans-Farnesyl diphosphate (R02003, EC 2.5.1.10). Catalysed by geranylgeranyl diphosphate synthase, type II: PEPE_0820.
Step 3: trans,trans-Farnesyl diphosphate + Isopentenyl diphosphate <=> Geranylgeranyl diphosphate. trans,trans-Farnesyl diphosphate + Isopentenyl diphosphate <=> Diphosphate + Geranylgeranyl diphosphate (R02061, EC 2.5.1.29). Catalysed by geranylgeranyl diphosphate synthase, type II: PEPE_0820.

## Reaction sequence 18
Step 1: alpha-D-Glucose <=> alpha-D-Glucose 6-phosphate. Reaction R01786 (PEPE_0732), as in step 1 of reaction sequence 3.
Step 2: alpha-D-Glucose 6-phosphate <=> D-Glucose 1-phosphate. D-Glucose 1-phosphate <=> alpha-D-Glucose 6-phosphate (R00959, EC 5.4.2.2). Catalysed by phosphoglucomutase: PEPE_0446.
Step 3: D-Glucose 1-phosphate <=> UDP-glucose. UTP + D-Glucose 1-phosphate <=> Diphosphate + UDP-glucose (R00289, EC 2.7.7.9). Catalysed by UTP--glucose-1-phosphate uridylyltransferase: PEPE_0444.

## Reaction sequence 19
Step 1: Acetyl-CoA <=> Acetyl phosphate. Acetyl-CoA + Orthophosphate <=> CoA + Acetyl phosphate (R00230, EC 2.3.1.8). Catalysed by phosphate acetyltransferase: PEPE_0337.
Step 2: Acetyl phosphate <=> Acetate. ATP + Acetate <=> ADP + Acetyl phosphate (R00315, EC 2.7.2.1). Catalysed by acetate kinase: PEPE_0336, PEPE_1822.

## Reaction sequence 20 (genes listed for only part of it)
Step 1: beta-D-Glucose 6-phosphate <=> D-Glucono-1,5-lactone 6-phosphate. Reaction R02736 (PEPE_1267), as in step 1 of reaction sequence 10. Alternatively: Reaction R10907 (PEPE_1267), as in step 1 of reaction sequence 10.
Step 2: D-Glucono-1,5-lactone 6-phosphate <=> 6-Phospho-D-gluconate. Reaction R02035 (PEPE_1198), as in step 2 of reaction sequence 10.
Step 3: 6-Phospho-D-gluconate <=> D-Ribulose 5-phosphate. Reaction R01528 (PEPE_0713, PEPE_1362), as in step 3 of reaction sequence 10. Alternatively: Reaction R10221 (PEPE_0713, PEPE_1362), as in step 3 of reaction sequence 10.
Step 4: D-Ribulose 5-phosphate <=> D-Xylulose 5-phosphate (R01529, EC 5.1.3.1). Catalysed by ribulose-phosphate 3-epimerase: PEPE_0834.
Step 5: From the product of step 3: D-Ribulose 5-phosphate <=> D-Ribose 5-phosphate. D-Ribose 5-phosphate <=> D-Ribulose 5-phosphate (R01056, EC 5.3.1.6). Catalysed by ribose 5-phosphate isomerase A: PEPE_1506.
Step 6: D-Ribose 5-phosphate + D-Xylulose 5-phosphate <=> Sedoheptulose 7-phosphate + D-Glyceraldehyde 3-phosphate. Reaction R01641. No gene is listed for this step.
Step 7: Sedoheptulose 7-phosphate + D-Glyceraldehyde 3-phosphate <=> D-Erythrose 4-phosphate + D-Fructose 6-phosphate. Reaction R08575. No gene is listed for this step.
Step 8: D-Erythrose 4-phosphate + D-Xylulose 5-phosphate <=> D-Fructose 6-phosphate + D-Glyceraldehyde 3-phosphate. Reaction R01067. No gene is listed for this step.
Step 9: D-Fructose 6-phosphate <=> alpha-D-Glucose 6-phosphate. Reaction R13199 (PEPE_1350), as in step 2 of reaction sequence 3.
Step 10: alpha-D-Glucose 6-phosphate <=> beta-D-Glucose 6-phosphate (R02739, EC 5.3.1.9). Catalysed by glucose-6-phosphate isomerase: PEPE_1350.

## Reaction sequence 21
Step 1: L-Aspartate <=> 4-Phospho-L-aspartate. ATP + L-Aspartate <=> ADP + 4-Phospho-L-aspartate (R00480, EC 2.7.2.4). Catalysed by aspartate kinase: PEPE_0137.
Step 2: 4-Phospho-L-aspartate <=> L-Aspartate 4-semialdehyde. L-Aspartate 4-semialdehyde + Orthophosphate + NADP+ <=> 4-Phospho-L-aspartate + NADPH + H+ (R02291, EC 1.2.1.11). Catalysed by aspartate-semialdehyde dehydrogenase: PEPE_0130.

Name of this pathway: Metabolic pathways - Pediococcus pentosaceus ATCC 25745
KEGG pathway ppe01100
Class: Pathway map
